Cofactor and Prosthetic Group Biosynthesis in an organism or community that the file does not name
Subsystem of Saldivar2024 - iAS473 - Methylacidiphilum fumariolicum - GEM (zoey-rw/soil_microbe_GEMs), a genome-scale metabolic model of an organism or community that the file does not name. It holds 93 reactions and 65 genes.
The model file names no subsystems; reactions are grouped by the subsystem or pathway that their identifiers have in BiGG, VMH, KEGG or MetaCyc, so a group may be only a fragment of its pathway.

reaction | equation | compartment | EC | gene rule | PMID
E4PD: Erythrose 4-phosphate dehydrogenase | D-erythrose 4-phosphate + NAD+ + H2O <-> 4-phospho-D-erythronate + NADH + 2 H+ | cytosol | 1.2.1.72 | gap | -
PERD: Erythronate 4-phosphate (4per) dehydrogenase | 4-phospho-D-erythronate + NAD+ <-> NADH + H+ + (3R)-3-hydroxy-2-oxo-4 phosphooxybutanoate | cytosol | 1.1.1.290 | - | -
OHPBAT: O-Phospho-4-hydroxy-L-threonine:2-oxoglutarate aminotransferase | 2-oxoglutarate + 4-phosphooxy-L-threonine <-> L-glutamate + (3R)-3-hydroxy-2-oxo-4 phosphooxybutanoate | cytosol | 2.6.1.52 | - | -
ADCS: 4-amino-4-deoxychorismate synthase | chorismate + L-glutamine <-> L-glutamate + 4-amino-4-deoxychorismate | cytosol | 2.6.1.85 | KZZ20_RS06205 | -
ADCL: 4-aminobenzoate synthase | 4-amino-4-deoxychorismate -> 4-aminobenzoate + H+ + pyruvate | cytosol | 4.1.3.38 | - | -
DHPS2: Dihydropteroate synthase | (7,8-dihydropterin-6-yl)methyl diphosphate + 4-aminobenzoate <-> diphosphate + 7,8-dihydropteroate | cytosol | 2.5.1.15 | KZZ20_RS00135 or folP | -
DHFS: Dihydrofolate synthase | ATP + L-glutamate + 7,8-dihydropteroate <-> ADP + a 7,8-dihydrofolate + H+ + phosphate | cytosol | 6.3.2.12 | KZZ20_RS01595 | -
DHFR: Dihydrofolate reductase | a 7,8-dihydrofolate + NADPH + H+ <-> NADP+ + a tetrahydrofolate | cytosol | 1.5.1.3 | - | -
MOHMT: 3-methyl-2-oxobutanoate hydroxymethyltransferase | 5,10-methylenetetrahydrofolate mono-L-glutamate + H2O + 3-methyl-2-oxobutanoate <-> a tetrahydrofolate + 2-dehydropantoate | cytosol | 2.1.2.11 | panB | -
DPR: 2-dehydropantoate 2-reductase | NADPH + H+ + 2-dehydropantoate -> (R)-pantoate + NADP+ | cytosol | 1.1.1.169 | KZZ20_RS00975 | -
PANTS: Pantothenate synthase | ATP + beta-alanine + (R)-pantoate -> AMP + (R)-pantothenate + diphosphate + H+ | cytosol | 6.3.2.1 | panC | -
PNTK: Pantothenate kinase | ATP + (R)-pantothenate -> ADP + H+ + (R)-4'-phosphopantothenate | cytosol | 2.7.1.33 | KZZ20_RS07445 | -
PPNCL2: Phosphopantothenate-cysteine ligase | CTP + L-cysteine + (R)-4'-phosphopantothenate -> CMP + diphosphate + H+ + (R)-4'-phosphopantothenoyl-L-cysteine | cytosol | 6.3.2.5 | KZZ20_RS02010 or KZZ20_RS04210 | -
DXPS: 1-deoxy-D-xylulose 5-phosphate synthase | D-glyceraldehyde 3-phosphate + H+ + pyruvate <-> CO2 + 1-deoxy-D-xylulose 5-phosphate | cytosol | 2.2.1.7 | dxs | -
DXPRIi: 1-deoxy-D-xylulose reductoisomerase | 1-deoxy-D-xylulose 5-phosphate + NADPH + H+ <-> NADP+ + 2-C-methyl-D-erythritol 4-phosphate | cytosol | 1.1.1.267 | KZZ20_RS04000 | -
MEPCT: 2-C-methyl-D-erythritol 4-phosphate cytidylyltransferase | CTP + H+ + 2-C-methyl-D-erythritol 4-phosphate <-> diphosphate + 4-(cytidine 5'-diphospho)-2-C-methyl-D-erythritol | cytosol | 2.7.7.60 | ispD | -
CDPMEK: 4-(cytidine 5'-diphospho)-2-C-methyl-D-erythritol kinase | ATP + 4-(cytidine 5'-diphospho)-2-C-methyl-D-erythritol <-> ADP + H+ + 2-phospho-4-(cytidine 5'-diphospho)-2-C-methyl-D-erythritol | cytosol | 2.7.1.148 | ispE | -
MECDPS: 2-C-methyl-D-erythritol 2,4-cyclodiphosphate synthase | 2-phospho-4-(cytidine 5'-diphospho)-2-C-methyl-D-erythritol <-> CMP + 2-C-methyl-D-erythritol-2,4-cyclodiphosphate | cytosol | 4.6.1.12 | ispF | -
GLUTRS: Glutamyl-tRNA synthetase | ATP + a tRNAglu + L-glutamate <-> AMP + an L-glutamyl-[tRNAGlu] + diphosphate | cytosol | 6.1.1.17 | (KZZ20_RS00665 and KZZ20_RS09135) or (KZZ20_RS00665 and KZZ20_RS08985) | -
GLUTRR: Glutamyl-tRNA reductase | an L-glutamyl-[tRNAGlu] + NADPH + H+ <-> a tRNAglu + (S)-4-amino-5-oxopentanoate + NADP+ | cytosol | 1.2.1.70 | (hemA and KZZ20_RS09135) or (hemA and KZZ20_RS08985) | -
G1SAT: Glutamate-1-semialdehyde aminotransferase | (S)-4-amino-5-oxopentanoate <-> 5-aminolevulinate | cytosol | 5.4.3.8 | hemL | -
PPBNGS: Porphobilinogen synthase | 2 5-aminolevulinate <-> porphobilinogen + H+ + 2 H2O | cytosol | 4.2.1.24 | hemB | -
HMBS: Hydroxymethylbilane synthase | 4 porphobilinogen + H2O -> 4 ammonium + preuroporphyrinogen | cytosol | 2.5.1.61 | hemC | -
UPP3S: Uroporphyrinogen-III synthase | preuroporphyrinogen <-> uroporphyrinogen-III + H2O | cytosol | 4.2.1.75 | cobA | -
UPP3MT: Uroporphyrinogen methyltransferase | 2 S-adenosyl-L-methionine + uroporphyrinogen-III -> 2 S-adenosyl-L-homocysteine + precorrin-2 + H+ | cytosol | 2.1.1.107 | cobA | -
AMMQLT8: S-adenosylmethione:2-demthylmenaquinole methyltransferase (menaquinone 8) | demethylmenaquinol-8 [cytosol] + S-adenosyl-L-methionine [cytosol] <-> S-adenosyl-L-homocysteine [cytosol] + H+ [cytosol] + menaquinol-8 [periplasm] | several | 2.1.1.163 | ubiE | -
SHCHD2: Sirohydrochlorin dehydrogenase (NAD) | precorrin-2 + NAD+ <-> NADH + 2 H+ + sirohydrochlorin | cytosol | 1.3.1.76 | - | -
SHCHF: Sirohydrochlorin ferrochelatase | Fe2+ + sirohydrochlorin <-> 2 H+ + siroheme | cytosol | 4.99.1.4 | KZZ20_RS01165 | -
UPPDC1: Uroporphyrinogen decarboxylase (uroporphyrinogen III) | 4 H+ + uroporphyrinogen-III -> 4 CO2 + Coproporphyrinogen III | cytosol | 4.1.1.37 | - | -
CPPPGO2: Oxygen Independent coproporphyrinogen-III oxidase | 2 S-adenosyl-L-methionine + Coproporphyrinogen III -> 2 CO2 + 2 5'-deoxyadenosine + 2 L-methionine + Protoporphyrinogen IX | cytosol | 1.3.98.3 | KZZ20_RS01255 | -
TYRL: Tyrosine lyase | NADPH + S-adenosyl-L-methionine + L-tyrosine <-> 5'-deoxyadenosine + 4-methylphenol + 2-iminoacetate + L-methionine + NADP+ + H+ | cytosol | 4.1.99.19 | thiH | -
NNAM: Nicotinamidase | nicotinamide + H2O -> ammonium + nicotinate | cytosol | 3.5.1.19 | KZZ20_RS08890 | -
GTPCII2: GTP cyclohydrolase II (25drapp) | GTP + 3 H2O -> 2,5-diamino-6-(5-phospho-D-ribosylamino)pyrimidin-4(3H)-one + formate + diphosphate + 2 H+ | cytosol | 3.5.4.25 | KZZ20_RS05530 | -
DHPPDA2: Diaminohydroxyphosphoribosylaminopryrimidine deaminase (25drapp) | 2,5-diamino-6-(5-phospho-D-ribosylamino)pyrimidin-4(3H)-one + H+ + H2O -> ammonium + 5-amino-6-(5-phospho-D-ribosylamino)uracil | cytosol | 3.5.4.26 | ribD | -
APRAUR: 5-amino-6-(5-phosphoribosylamino)uracil reductase | 5-amino-6-(5-phospho-D-ribosylamino)uracil + NADPH + H+ -> 5-amino-6-(5-phospho-D-ribitylamino)uracil + NADP+ | cytosol | 1.1.1.193 | ribD | -
PMDPHT: Pyrimidine phosphatase | 5-amino-6-(5-phospho-D-ribitylamino)uracil + H2O <-> 5-amino-6-(D-ribitylamino)uracil + phosphate | cytosol | 3.1.3.104 | - | -
RBFSb: Riboflavin synthase | 2 6,7-dimethyl-8-(1-D-ribityl)lumazine + H+ <-> 5-amino-6-(D-ribitylamino)uracil + riboflavin | cytosol | 2.5.1.9 | KZZ20_RS10620 | -
RBFSa: Riboflavin synthase | 5-amino-6-(D-ribitylamino)uracil + 1-deoxy-L-glycero-tetrulose 4-phosphate <-> 6,7-dimethyl-8-(1-D-ribityl)lumazine + H+ + phosphate + 2 H2O | cytosol | 2.5.1.78 | ribH | -
RBFK: Riboflavin kinase | ATP + riboflavin -> ADP + FMN + H+ | cytosol | 2.7.1.26 | KZZ20_RS04590 | -
FMNAT: FMN adenylyltransferase | ATP + FMN + H+ <-> Flavin adenine dinucleotide oxidized + diphosphate | cytosol | 2.7.7.2 | KZZ20_RS04590 | -
PDX5POi: Pyridoxine 5'-phosphate oxidase | dioxygen + pyridoxine 5'-phosphate -> hydrogen peroxide + pyridoxal 5'-phosphate | cytosol | 1.4.3.5 | pdxH | -
PYAM5PO: Pyridoxamine 5'-phosphate oxidase | dioxygen + pyridoxamine 5'-phosphate + H2O -> ammonium + hydrogen peroxide + pyridoxal 5'-phosphate | cytosol | 1.4.3.5 | pdxH | -
NADS1: NAD synthase (nh3) | ammonium + ATP + nicotinate adenine dinucleotide -> AMP + NAD+ + diphosphate + H+ | cytosol | 6.3.1.5 | KZZ20_RS01890 | -
DMPPS: 1-hydroxy-2-methyl-2-(E)-butenyl 4-diphosphate reductase (dmpp) | (E)-4-hydroxy-3-methylbut-2-en-1-yl diphosphate + 2 H+ + 2 a reduced ferredoxin [iron-sulfur] cluster -> isopentenyl diphosphate + 2 an oxidized ferredoxin [iron-sulfur] cluster + H2O | cytosol | 1.17.7.4 | KZZ20_RS04480 | -
IPDDI: Isopentenyl-diphosphate D-isomerase | isopentenyl diphosphate <-> prenyl diphosphate | cytosol | 5.3.3.2 | - | -
DMATT: Dimethylallyltranstransferase | prenyl diphosphate + isopentenyl diphosphate <-> geranyl diphosphate + diphosphate | cytosol | 2.5.1.1 | KZZ20_RS04480 | -
GRTT: Geranyltranstransferase | isopentenyl diphosphate + geranyl diphosphate <-> (2E,6E)-farnesyl diphosphate + diphosphate | cytosol | 2.5.1.10 | KZZ20_RS02530 or KZZ20_RS07675 | -
HEMEOS: Heme O synthase | (2E,6E)-farnesyl diphosphate + protoheme + H2O <-> ferroheme o + diphosphate | cytosol | 2.5.1.141 | cyoE | -
UDCPDPS: Undecaprenyl diphosphate synthase | 8 isopentenyl diphosphate + (2E,6E)-farnesyl diphosphate <-> 8 diphosphate + di-trans,octa-cis-undecaprenyl diphosphate | cytosol | 2.5.1.31 | KZZ20_RS05280 | -
TDP: Thiamin pyrophosphatase | 5 isopentenyl diphosphate + (2E,6E)-farnesyl diphosphate <-> all-trans-octaprenyl diphosphate + 5 diphosphate | cytosol | 2.5.1.90 | - | -
DHNAOT4: 1,4-dihydroxy-2-naphthoate octaprenyltransferase | 1,4-dihydroxy-6-naphthoate + all-trans-octaprenyl diphosphate + H+ <-> CO2 + demethylmenaquinol-8 + diphosphate | cytosol | 2.5.1.- | KZZ20_RS05985 | -
HBZOPT: Hydroxybenzoate octaprenyltransferase | all-trans-octaprenyl diphosphate + 4-hydroxybenzoate <-> diphosphate + 4-hydroxy-3-octaprenylbenzoate | cytosol | 2.5.1.39 | ubiA | -
OPHBDC: Octaprenyl-hydroxybenzoate decarboxylase | 4-hydroxy-3-octaprenylbenzoate + H+ -> 2-Octaprenylphenol + CO2 | cytosol | 4.1.1.98 | KZZ20_RS05985 | -
OPHHXy: 2-Octaprenylphenol hydroxylase (NADPH) | 2-Octaprenylphenol + H+ + NADPH + dioxygen -> 2-Octaprenyl-6-hydroxyphenol + H2O + NADP+ | cytosol | 1.14.13.240 | - | -
OHPHM: 2-octaprenyl-6-hydroxyphenol methylase | 2-Octaprenyl-6-hydroxyphenol + S-adenosyl-L-methionine -> 2-Octaprenyl-6-methoxyphenol + S-adenosyl-L-homocysteine + H+ | cytosol | 2.1.1.222 | - | -
OMPHHXy: 2-octaprenyl-6-methoxyphenol hydroxylase (NADPH) | 2-Octaprenyl-6-methoxyphenol + H+ + NADPH + dioxygen -> 2-Octaprenyl-6-methoxy-1,4-benzoquinol + H2O + NADP+ | cytosol | - | - | -
OMBZLM: 2-Octaprenyl-6-methoxy-benzoquinol methylase | 2-Octaprenyl-6-methoxy-1,4-benzoquinol + S-adenosyl-L-methionine -> 2-Octaprenyl-3-methyl-6-methoxy- 1,4-benzoquinol + S-adenosyl-L-homocysteine + H+ | cytosol | 2.1.1.201 | ubiE | -
OMMBLHXy: 2-Octaprenyl-3-methyl-6-methoxy-1,4-benzoquinol hydroxylase (NADPHl) | 2-Octaprenyl-3-methyl-6-methoxy- 1,4-benzoquinol + H+ + NADPH + dioxygen -> 2-Octaprenyl-3-methyl-5-hydroxy-6-methoxy-1,4-benzoquinol + H2O + NADP+ | cytosol | 1.14.99.60 | - | -
DMQMT: 3-Dimethylubiquinonol 3-methyltransferase | 2-Octaprenyl-3-methyl-5-hydroxy-6-methoxy-1,4-benzoquinol [cytosol] + S-adenosyl-L-methionine [cytosol] -> S-adenosyl-L-homocysteine [cytosol] + H+ [cytosol] + ubiquinol(8) [periplasm] | several | 2.1.1.64 | - | -
DB4PS: 3,4-Dihydroxy-2-butanone-4-phosphate synthase | D-ribulose 5-phosphate -> 1-deoxy-L-glycero-tetrulose 4-phosphate + formate + H+ | cytosol | 4.1.99.12 | KZZ20_RS05530 | -
DNTPPA: Dihydroneopterin triphosphate pyrophosphatase | 7,8-dihydroneopterin 3'-triphosphate + H2O <-> 7,8-dihydroneopterin 3'-phosphate + diphosphate + H+ | cytosol | 3.6.1.67 | - | -
DNMPPA: Dihydroneopterin monophosphate dephosphorylase | 7,8-dihydroneopterin 3'-phosphate + H2O <-> D-erythro-7,8-dihydroneopterin + phosphate | cytosol | 3.6.1.- | - | -
NADK: NAD kinase | ATP + NAD+ -> ADP + NADP+ + H+ | cytosol | 2.7.1.23 | KZZ20_RS04285 | -
MPTAT: Molybdopterin adenylyltransferase | ATP + molybdopterin + H+ <-> molybdopterin adenine dinucleotide + diphosphate | cytosol | 2.7.7.75 | mog | -
AMPMS2: 4-amino-2-methyl-5-phosphomethylpyrimidine synthetase | S-adenosyl-L-methionine + 5-amino-1-(5-phospho-beta-D-ribosyl)imidazole -> 4-amino-2-methyl-5-(phosphooxymethyl)pyrimidine + carbon monoxide + 5'-deoxyadenosine + formate + L-methionine + 3 H+ | cytosol | 4.1.99.17 | thiC | -
PMPK: Phosphomethylpyrimidine kinase | 4-amino-2-methyl-5-(phosphooxymethyl)pyrimidine + ATP <-> ADP + 4-amino-2-methyl-5-(diphosphooxymethyl)pyrimidine | cytosol | 2.7.4.7 | KZZ20_RS02330 or thiD | -
TMPPP: Thiamine-phosphate diphosphorylase | 4-amino-2-methyl-5-(diphosphooxymethyl)pyrimidine + H+ + 4-methyl-5-(2-phosphooxyethyl)thiazole <-> diphosphate + thiamine phosphate | cytosol | 2.5.1.3 | KZZ20_RS06065 or KZZ20_RS08655 or thiE | -
TMPK: Thiamine-phosphate kinase | ATP + thiamine phosphate <-> ADP + thiamine diphosphate | cytosol | 2.7.4.16 | thiL | -
HMPK1: Hydroxymethylpyrimidine kinase (ATP) | ATP + 4-amino-2-methyl-5-pyrimidinemethanol -> ADP + 4-amino-2-methyl-5-(phosphooxymethyl)pyrimidine + H+ | cytosol | 2.7.1.49 | KZZ20_RS02330 or thiD | -
PTPATi: Pantetheine-phosphate adenylyltransferase | ATP + 4'-phosphopantetheine + H+ -> 3'-dephospho-CoA + diphosphate | cytosol | 2.7.7.3 | coaD | -
DPCOAK: Dephospho-CoA kinase | ATP + 3'-dephospho-CoA -> ADP + coenzyme A + H+ | cytosol | 2.7.1.24 | coaE | -
CDGS: 7-deaza-7-carboxyguanine synthase | 6-carboxy-5,6,7,8-tetrahydropterin + H+ <-> ammonium + 7-carboxy-7-deazaguanine | cytosol | 4.3.99.3 | KZZ20_RS08740 | -
ASPO6: L-aspartate oxidase | L-aspartate + dioxygen -> hydrogen peroxide + 2-iminosuccinate + H+ | cytosol | 1.4.3.16 | nadB | -
QULNS: Quinolinate synthase | glycerone phosphate + 2-iminosuccinate -> phosphate + quinolinate + 2 H2O | cytosol | 2.5.1.72 | nadA | -
NNDPR: Nicotinate-nucleotide diphosphorylase (carboxylating) | 2 H+ + 5-phospho-alpha-D-ribose 1-diphosphate + quinolinate <-> CO2 + beta-nicotinate D-ribonucleotide + diphosphate | cytosol | 2.4.2.19 | nadC | -
ASPO5: L-aspartate oxidase | fumarate + L-aspartate -> 2-iminosuccinate + H+ + succinate | cytosol | 1.5.99.- | nadB | -
CHRPL: Chorismate pyruvate lyase | chorismate -> pyruvate + 4-hydroxybenzoate | cytosol | 4.1.3.40 | - | -
OGMEACPD: 3-Oxo-glutaryl-[ACP] methyl ester dehydratase | a (3R)-3-hydroxyglutaryl-[acp] methyl ester -> a (2E)-enoylglutaryl-[acp] methyl ester + H2O | cytosol | 4.2.1.59 | - | -
EGMEACPR: Enoylglutaryl-[ACP] methyl ester reductase | a (2E)-enoylglutaryl-[acp] methyl ester + NADH + H+ -> a glutaryl-[acp] methyl ester + NAD+ | cytosol | 1.3.1.9 | KZZ20_RS07920 | -
OPMEACPS: 3-Oxo-pimeloyl-[ACP] methyl ester synthase | a glutaryl-[acp] methyl ester + a malonyl-[acp] + H+ -> a soluble [acyl-carrier protein] + CO2 + a 3-oxopimeloyl-[acp] methyl ester | cytosol | 2.3.1.179, 2.3.1.41 | fabF | -
OPMEACPD: 3-Oxo-pimeloyl-[ACP] methyl ester dehydratase | a (3R)-3-hydroxypimeloyl-[acp] methyl ester -> a (2E)-enoylpimeloyl-[acp] methyl ester + H2O | cytosol | 4.2.1.59 | - | -
EPMEACPR: Enoylpimeloyl-[ACP] methyl ester reductase | a (2E)-enoylpimeloyl-[acp] methyl ester + NADH + H+ -> NAD+ + a pimeloyl-[acp] methyl ester | cytosol | 1.3.1.9 | KZZ20_RS07920 | -
PMEACPE: Pimeloyl-[ACP] methyl ester esterase | a pimeloyl-[acp] methyl ester + H2O -> methanol + H+ + a pimeloyl-[acp] | cytosol | 3.1.1.85 | - | -
AOXSr2: 8-amino-7-oxononanoate synthase | L-alanine + H+ + a pimeloyl-[acp] -> a soluble [acyl-carrier protein] + CO2 + (8S)-8-amino-7-oxononanoate | cytosol | 2.3.1.47 | bioF | -
AOXSr: 8-amino-7-oxononanoate synthase | pimeloyl-CoA + L-alanine + H+ <-> CO2 + coenzyme A + (8S)-8-amino-7-oxononanoate | cytosol | 2.3.1.47 | bioF | -
AMAOTr: Adenosylmethionine-8-amino-7-oxononanoate transaminase | S-adenosyl-L-methionine + (8S)-8-amino-7-oxononanoate <-> (7R,8S)-diaminononanoate + S-adenosyl-4-methylsulfanyl-2-oxobutanoate | cytosol | 2.6.1.62 | bioA or KZZ20_RS07140 | -
DBTS: Dethiobiotin synthase | ATP + CO2 + (7R,8S)-diaminononanoate -> ADP + dethiobiotin + 3 H+ + phosphate | cytosol | 6.3.3.3 | bioD | -
BTS5: Biotin synthase | dethiobiotin + 2 a reduced ferredoxin [iron-sulfur] cluster + 2 S-adenosyl-L-methionine + [2Fe-2S] iron-sulfur cluster -> biotin + 2 5'-deoxyadenosine + 2 L-methionine + 2 an oxidized ferredoxin [iron-sulfur] cluster + [2Fe-1S] desulfurated iron-sulfur cluster | cytosol | 2.8.1.6 | bioB | -
S2FE2SR: SUF [2Fe-2S] regeneration | [2Fe-1S] desulfurated iron-sulfur cluster + ATP + H2O + SufBCD scaffold complex + SufSE with bound sulfur -> ADP + 5 H+ + phosphate + SufBCD with bound [2Fe-2S] cluster + SufSE sulfur acceptor complex | cytosol | - | - | -
S2FE2ST: SUF [2Fe-2S] Transfer | 4 H+ + SufBCD with bound [2Fe-2S] cluster -> [2Fe-2S] iron-sulfur cluster + SufBCD scaffold complex | cytosol | - | - | -
SCYSDS: SUF Cysteine desulfuration | L-cysteine + SufSE sulfur acceptor complex -> L-alanine + SufSE with bound sulfur | cytosol | - | - | -
FCLT: Ferrochelatase | Fe2+ + Protoporphyrin -> 2 H+ + protoheme | cytosol | 4.98.1.1 | - | -
ASP1DC: Aspartate 1-decarboxylase | L-aspartate + H+ -> beta-alanine + CO2 | cytosol | 4.1.1.11 | - | -